One subsystem of Klebsiella pneumoniae MGH 78578 (ModelSEED/ProjectNotebooks), a genome-scale metabolic model of Klebsiella pneumoniae subsp. pneumoniae MGH 78578: 13 reactions and 9 genes.
The model file names no subsystems; reactions are grouped by the subsystem or pathway that their identifiers have in BiGG, VMH, KEGG or MetaCyc, so a group may be only a fragment of its pathway.

reaction | equation | compartment | EC | gene rule | PMID
dimethyallyl diphosphate:NADP+ oxidoreductase | 1-Hydroxy-2-methyl-2-butenyl 4-diphosphate + H+ + NADPH → NADP + DMAPP + H2O | cytosol | 1.17.1.2 | peg_23 | -
Isopentenyl-diphosphate delta3-delta2-isomerase | Isopentenyldiphosphate ⇌ DMAPP | cytosol | 5.3.3.2 | peg_3323 | -
Dimethylallyl-diphosphate:isopentenyl-diphosphate | Isopentenyldiphosphate + DMAPP → PPi + Geranyldiphosphate | cytosol | 2.5.1.1 | peg_3641 or peg_377 | -
Geranyl-diphosphate:isopentenyl-diphosphate geranyltrans-transferase | Isopentenyldiphosphate + Geranyldiphosphate → Farnesyldiphosphate + PPi | cytosol | 2.5.1.10 | peg_3641 or peg_377 | -
trans,trans-Farnesyl-diphosphate:isopentenyl-diphosphate | Farnesyldiphosphate + Isopentenyldiphosphate → Geranylgeranyl diphosphate + PPi | cytosol | 2.5.1.29 | peg_3641 or peg_377 | -
isopentenyl-diphosphate:NAD(P)+ oxidoreductase | 1-Hydroxy-2-methyl-2-butenyl 4-diphosphate + H+ + NADPH → NADP + Isopentenyldiphosphate + H2O | cytosol | 1.17.1.2 | peg_23 | -
di-trans,poly-cis-Decaprenyl-diphosphate:isopentenyl-diphosphate | trans,trans,cis-Geranylgeranyl diphosphate + 7 Isopentenyldiphosphate → 7 PPi + Bactoprenyl diphosphate | cytosol | 2.5.1.31 | peg_191 | -
1-hydroxy-2-methyl-2-(E)-butenyl 4-diphosphate reductase (ipdp) | 1-Hydroxy-2-methyl-2-butenyl 4-diphosphate + NADH + H+ → NAD + Isopentenyldiphosphate + H2O | cytosol | 1.17.1.2 | peg_23 | -
1-Deoxy-D-xylulose-5-phosphate isomeroreductase | NADP + 2-C-methyl-D-erythritol4-phosphate ⇌ 1-deoxy-D-xylulose5-phosphate + H+ + NADPH | cytosol | 1.1.1.267 | peg_190 | -
1-hydroxy-2-methyl-2-(E)-butenyl 4-diphosphate reductase (dmpp) | 1-Hydroxy-2-methyl-2-butenyl 4-diphosphate + NADH + H+ → NAD + DMAPP + H2O | cytosol | 1.17.1.2 | peg_23 | -
CTP: 2-C-Methyl-D-erythritol 4-phosphate cytidylyltransferase | 2-C-methyl-D-erythritol4-phosphate + CTP ⇌ PPi + 4--cytidine5-diphospho-2-C-methyl-D-erythritol | cytosol | 2.7.7.60 | peg_3107 | -
ATP: 4-(Cytidine 5'-diphospho)-2-C-methyl-D-erythritol | ATP + 4--cytidine5-diphospho-2-C-methyl-D-erythritol ⇌ 2-phospho-4--cytidine5-diphospho-2-C-methyl-D-erythritol + ADP | cytosol | 2.7.1.148 | peg_2254 | -
2-Phospho-4-(cytidine 5'-diphospho)-2-C-methyl-D-erythritol | 2-phospho-4--cytidine5-diphospho-2-C-methyl-D-erythritol ⇌ CMP + 2-C-methyl-D-erythritol2-4-cyclodiphosphate | cytosol | 4.6.1.12 | peg_3106 | -

Genes: peg_23, peg_3641, peg_377, peg_3323, peg_190, peg_2254, peg_3107, peg_3106, peg_191

Subsystem: Terpenoid backbone biosynthesis